Path2Models BMID000000140719: D-Glutamine and D-glutamate metabolism
Organism: Halothermothrix orenii (strain H 168 / OCM 544 / DSM 9562)
6 reactions and 17 genes.
The model assigns no subsystems; reactions are grouped by the KEGG pathway of their KEGG reaction, so a group may be only a fragment of its pathway. Arrows are two-way because the pipeline did not curate directions.

reaction | equation | compartment | EC | gene rule | PMID
MNXR5205_i: UDP-N-acetylmuramoyl-L-alanine:D-glutamate ligase(ADP-forming) | H(+) + ADP + phosphate + UDP-N-acetylmuramoyl-L-alanyl-D-glutamate(4-) <-> UDP-N-acetylmuramoyl-L-alaninate(3-) + ATP + D-glutamate | intracellular | 6.3.2.9 | Hore_09070 or MetaCyc_GHB1_952_MONOMER | -
MNXR31606_i: glutamate racemase | L-glutamate <-> D-glutamate | intracellular | 5.1.1.3 | Hore_02590 or MetaCyc_GHB1_282_MONOMER | -
MNXR55986_i: UDP-N-acetylmuramate:L-alanine ligase (ADP-forming) | H(+) + UDP-N-acetylmuramoyl-L-alaninate(3-) + ADP + phosphate <-> ATP + L-alanine zwitterion + UDP-N-acetyl-alpha-D-muramate | intracellular | 6.3.2.8 | Hore_09100 or MetaCyc_GHB1_955_MONOMER | -
MNXR32746_i: L-Glutamine amidohydrolase | H2O + L-glutamine zwitterion <-> NH4(+) + L-glutamate | intracellular | 1.4.1.13, 1.4.7.1, 3.5.1.2, 3.5.1.38, 4.3.3.6, 6.3.5.4, 6.3.5.5 | Hore_21290 or MetaCyc_GHB1_311_MONOMER or MetaCyc_GHB1_312_MONOMER or MetaCyc_GHB1_683_MONOMER or MetaCyc_GHB1_1693_MONOMER or MetaCyc_GHB1_1694_MONOMER or MetaCyc_GHB1_1695_MONOMER or MetaCyc_GHB1_1709_MONOMER or MetaCyc_GHB1_1795_MONOMER or MetaCyc_GHB1_2317_MONOMER | -
MNXR32818_i: L-glutamate:NAD+ oxidoreductase (deaminating) | H2O + NAD(+) + L-glutamate <-> H(+) + NADH(2-) + NH4(+) + 2-oxoglutarate | intracellular | 1.4.1.2, 1.4.1.3, 1.4.1.4 | Hore_06470 | -
MNXR33333_i: L-Glutamate:NADP+ oxidoreductase (deaminating) | H2O + NADP(+) + L-glutamate <-> H(+) + NH4(+) + 2-oxoglutarate + NADPH | intracellular | 1.4.1.13, 1.4.1.2, 1.4.1.3, 1.4.1.4 | Hore_06470 or MetaCyc_GHB1_683_MONOMER or MetaCyc_GHB1_1693_MONOMER or MetaCyc_GHB1_1694_MONOMER or MetaCyc_GHB1_1695_MONOMER or MetaCyc_GHB1_1709_MONOMER or MetaCyc_GHB1_1795_MONOMER | -

Genes: Hore_09100, MetaCyc_GHB1_955_MONOMER, Hore_09070, MetaCyc_GHB1_952_MONOMER, Hore_02590, MetaCyc_GHB1_282_MONOMER, Hore_21290, MetaCyc_GHB1_311_MONOMER, MetaCyc_GHB1_312_MONOMER, MetaCyc_GHB1_683_MONOMER, MetaCyc_GHB1_1693_MONOMER, MetaCyc_GHB1_1694_MONOMER, MetaCyc_GHB1_1695_MONOMER, MetaCyc_GHB1_1709_MONOMER, MetaCyc_GHB1_1795_MONOMER, MetaCyc_GHB1_2317_MONOMER, Hore_06470